Cardiolipin Biosynthesis CL(12:0/18:0/20:0/20:1(13Z)) (PW007941)

Organism: Saccharomyces cerevisiae S288C
Source: YMDB

Reactions of these enzymes among the pathway's metabolites
1. PA(12:0/18:0) + Hydrogen Ion + Cytidine triphosphate => Pyrophosphate + CDP-DG(12:0/18:0); enzyme: Phosphatidate cytidylyltransferase (CDS1), Phosphatidate cytidylyltransferase, mitochondrial (TAM41)
2. CDP-DG(12:0/18:0) + Glycerol 3-phosphate => PGP(12:0/18:0) + Hydrogen Ion + Cytidine monophosphate; enzyme: CDP-diacylglycerol--glycerol-3-phosphate 3-phosphatidyltransferase (PGS1)
3. PGP(12:0/18:0) + Water => Phosphate + PG(12:0/18:0); enzyme: Phosphatidylglycerophosphatase GEP4, mitochondrial (GEP4)
4. PG(12:0/18:0) + CDP-DG(20:0/20:1(13Z)) => Cytidine monophosphate + Hydrogen Ion + CL(12:0/18:0/20:0/20:1(13Z)); enzyme: Cardiolipin synthase (CRD1)
5. CL(12:0/18:0/20:0/20:1(13Z)) => 1-MLCL(0:0/12:0/18:0/20:0); enzyme: Cld1p (N1P9W4)
6. 2-MLCL(12:0/18:0/20:0/0:0) => CL(12:0/18:0/20:0/20:1(13Z)); enzyme: Taz1p (N1NWI7)

Proteins
Probable 1-acyl-sn-glycerol-3-phosphate acyltransferase (SLC1, YDL052C, P33333); Glycerol-3-phosphate O-acyltransferase 1 (GPT1, YBL011W, P32784); Glycerol-3-phosphate O-acyltransferase 2 (GPT2, YKR067W, P36148); Lysophospholipid acyltransferase (ALE1, YOR175C, Q08548); CDP-diacylglycerol--glycerol-3-phosphate 3-phosphatidyltransferase (PGS1, YCL004W, P25578); Phosphatidate cytidylyltransferase (CDS1, YBR029C, P38221); Cardiolipin synthase (CRD1, YDL142C, Q07560); Lipase 5 (TGL5, YOR081C, Q12043); Lipase 4 (TGL4, YKR089C, P36165); Phosphatidylglycerophosphatase GEP4, mitochondrial (GEP4, YHR100C, P38812); Taz1p (N1NWI7); Cld1p (N1P9W4); Mitochondrial distribution and morphology protein 35 (MDM35, YKL053C-A, O60200); Mitochondrial distribution and morphology protein 10 (MDM10, YAL010C, P18409); Maintenance of mitochondrial morphology protein 1 (MMM1, YLL006W, P41800); Mitochondrial distribution and morphology protein 34 (MDM34, YGL219C, P53083); Phosphatidate cytidylyltransferase, mitochondrial (TAM41, YGR046W, P53230); Protein UPS1, mitochondrial (UPS1, YLR193C, Q05776); Lysophosphatidic acid:oleoyl-CoA acyltransferase 1 (LOA1, YPR139C, Q06508); Mitochondrial distribution and morphology protein 12 (MDM12, YOL009C, Q92328)

Metabolites
Coenzyme A; Glycerol 3-phosphate; Pyrophosphate; LPA(16:0/0:0); Cytidine triphosphate; Palmityl-CoA; Dihydroxyacetone phosphate; Cytidine monophosphate; NADPH; NADP; hexadec-2-enoyl-CoA; palmitoyl-CoA; hydron; water; phosphate; PA(16:0/16:1(9Z)); CL(12:0/18:0/20:0/20:1(13Z)); 1-MLCL(0:0/12:0/18:0/20:0); 2-MLCL(12:0/18:0/20:0/0:0); CDP-DG(12:0/18:0); CDP-DG(20:0/20:1(13Z)); PA(12:0/18:0); PGP(12:0/18:0); PG(12:0/18:0); Glycerone phosphate